Pentose phosphate pathway in Lactobacillus jensenii
Subsystem of Lactobacillus jensenii 115-3-CHN (Tjmoutinho/Lactobacillus), a genome-scale metabolic model of Lactobacillus jensenii. It holds 11 reactions and 13 genes.
The model file names no subsystems; reactions are grouped by the subsystem or pathway that their identifiers have in BiGG, VMH, KEGG or MetaCyc, so a group may be only a fragment of its pathway.

reaction | equation | compartment | EC | gene rule | PMID
rxn00772_c: ATP:D-ribose 5-phosphotransferase | ATP + D-Ribose <-> ADP + H+ + ribose-5-phosphate | cytosol | 2.7.1.15 | 575605_._3_._peg_._1051 or 575605_._3_._peg_._532 or 575605_._3_._peg_._777 | -
rxn00770_c: ATP:D-ribose-5-phosphate diphosphotransferase | ATP + ribose-5-phosphate <-> AMP + H+ + PRPP | cytosol | 2.7.6.1 | 575605_._3_._peg_._1466 or 575605_._3_._peg_._972 | -
rxn00778_c: D-Ribose 1,5-phosphomutase | Ribose 1-phosphate <-> ribose-5-phosphate | cytosol | 5.4.2.2, 5.4.2.7 | 575605_._3_._peg_._1193 | -
rxn01123_c: ATP:2-dehydro-3-deoxy-D-gluconate 6-phosphotransferase | ATP + 2-keto-3-deoxygluconate <-> ADP + H+ + 2-Keto-3-deoxy-6-phosphogluconate | cytosol | 2.7.1.178, 2.7.1.45 | 575605_._3_._peg_._1186 | -
rxn01987_c: Deoxyribokinase | ADP + H+ + deoxyribose-5-phosphate <-> ATP + Thyminose | cytosol | 2.7.1.15 | 575605_._3_._peg_._1051 or 575605_._3_._peg_._532 or 575605_._3_._peg_._777 | -
rxn01975_c: beta-D-Glucose-6-phosphate:NADP+ 1-oxoreductase | NADP + beta-D-Glucose 6-phosphate <-> NADPH + H+ + 6-phospho-D-glucono-1-5-lactone | cytosol | 1.1.1.49 | 575605_._3_._peg_._1261 | -
rxn01476_c: 6-Phospho-D-glucono-1,5-lactone lactonohydrolase | H2O + 6-phospho-D-glucono-1-5-lactone -> H+ + 6-Phospho-D-gluconate | cytosol | 3.1.1.31 | 575605_._3_._peg_._475 | -
rxn01115_c: 6-Phospho-D-gluconate:NADP+ 2-oxidoreductase (decarboxylating) | NADP + 6-Phospho-D-gluconate -> NADPH + CO2 + D-Ribulose5-phosphate | cytosol | 1.1.1.351, 1.1.1.44 | 575605_._3_._peg_._1137 | -
rxn01116_c: D-Ribulose-5-phosphate 3-epimerase | D-Ribulose5-phosphate <-> D-Xylulose5-phosphate | cytosol | 5.1.3.1 | 575605_._3_._peg_._300 | -
rxn01187_c: D-Xylulose 5-phosphate D-glyceraldehyde-3-phosphate-lyase (adding phosphate; acetyl-phosphate-forming) | Phosphate + D-Xylulose5-phosphate -> H2O + Glyceraldehyde3-phosphate + Acetylphosphate | cytosol | 4.1.2.22, 4.1.2.9 | 575605_._3_._peg_._528 | -
rxn01333_c: sedoheptulose-7-phosphate:D-glyceraldehyde-3-phosphate glyceronetransferase | Glyceraldehyde3-phosphate + Sedoheptulose7-phosphate <-> D-fructose-6-phosphate + D-Erythrose4-phosphate | cytosol | 2.2.1.2 | 575605_._3_._peg_._760 | -

Genes: 575605_._3_._peg_._1051, 575605_._3_._peg_._532, 575605_._3_._peg_._777, 575605_._3_._peg_._1186, 575605_._3_._peg_._300, 575605_._3_._peg_._475, 575605_._3_._peg_._760, 575605_._3_._peg_._1466, 575605_._3_._peg_._972, 575605_._3_._peg_._1137, 575605_._3_._peg_._528, 575605_._3_._peg_._1261, 575605_._3_._peg_._1193